1249656.3 (emmamglass/Bacterial_Pathogens_GENRE_Database): Valine, leucine and isoleucine degradation
Organism: Ehrlichia chaffeensis str. Wakulla
10 reactions and 4 genes.
The model file names no subsystems; reactions are grouped by the subsystem or pathway that their identifiers have in BiGG, VMH, KEGG or MetaCyc, so a group may be only a fragment of its pathway.
The model names genes by KEGG entries, such as dex:HWD60_13890. These are probably homologs, not this organism's own genes.

- Methacrylyl-CoA + H2O <=> (S)-3-Hydroxyisobutyryl-CoA in the cytosol. (S)-3-Hydroxyisobutyryl-CoA hydro-lyase (EC 4.2.1.17), encoded by dex:HWD60_13890.
- Dimethylacryloyl-CoA + H2O <=> 3-Hydroxyisovaleryl-CoA in the cytosol. Enoyl-Coa Hydratase, 3-Hydroxyisovaleryl-Coa Forming (EC 4.2.1.17), encoded by dex:HWD60_13890.
- 2-methyl-3-hydroxy-butyryl-CoA <=> Tiglyl-CoA + H2O in the cytosol. Unsaturated Acyl-Coa Hydratase (EC 4.2.1.17), encoded by dex:HWD60_13890.
- Propionyl-CoA + ATP + H2CO3 => D-methylmalonyl-CoA + ADP + Phosphate + H+ in the cytosol. Propionyl-Coa Carboxylase (EC 6.4.1.3), encoded by ech:ECH_0599 or ech:ECH_0487.
- 4MOP + TPP + H+ <=> 3-Methyl-1-hydroxybutyl-TPP + CO2 in the cytosol. 3-methyl-2-oxobutanoate dehydrogenase, 4-Methyl-2-oxopentanoate transforming (EC 1.2.4.4), encoded by phm:PSMK_10410.
- Lipoamide + 3-Methyl-1-hydroxybutyl-TPP <=> S-(3-Methylbutanoyl)-dihydrolipoamide-E + TPP + H+ in the cytosol. rxn07433 (EC 1.2.4.4), encoded by phm:PSMK_10410.
- 2-Methyl-1-hydroxybutyl-TPP + Lipoamide <=> S-(2-Methylbutanoyl)-dihydrolipoamide-E + TPP + H+ in the cytosol. rxn07435 (EC 1.2.4.4), encoded by phm:PSMK_10410.
- 3MOP + TPP + H+ <=> CO2 + 2-Methyl-1-hydroxybutyl-TPP in the cytosol. 3-methyl-2-oxobutanoate dehydrogenase, 3-Methyl-2-oxopentanoate transforming (EC 1.2.4.4), encoded by phm:PSMK_10410.
- 2-Methyl-1-hydroxypropyl-TPP + Lipoamide <=> TPP + S-(2-Methylpropionyl)-dihydrolipoamide in the cytosol. 3-methyl-2-oxobutanoate dehydrogenase, 2-Methyl-1-hydroxypropyl-ThPP transforming (EC 1.2.4.4), encoded by phm:PSMK_10410.
- TPP + H+ + 3-Methyl-2-oxobutanoate <=> CO2 + 2-Methyl-1-hydroxypropyl-TPP in the cytosol. 3-methyl-2-oxobutanoate dehydrogenase (EC 1.2.4.4), encoded by phm:PSMK_10410.